One subsystem of Lactobacillus plantarum strain BLS41 (Tjmoutinho/Lactobacillus), a genome-scale metabolic model of Lactiplantibacillus plantarum: 16 reactions and 13 genes.
The model file names no subsystems; reactions are grouped by the subsystem or pathway that their identifiers have in BiGG, VMH, KEGG or MetaCyc, so a group may be only a fragment of its pathway.

- ATP + Shikimate <-> ADP + H+ + 3-phosphoshikimate in the cytosol. ATP:shikimate 3-phosphotransferase (EC 2.7.1.71), encoded by 1590_._468_._peg_._585.
- Phosphoenolpyruvate + 3-phosphoshikimate -> Phosphate + 5-O--1-Carboxyvinyl-3-phosphoshikimate in the cytosol. Phosphoenolpyruvate:3-phosphoshikimate 5-O-(1-carboxyvinyl)-transferase (EC 2.5.1.19), no gene assigned.
- 5-O--1-Carboxyvinyl-3-phosphoshikimate -> Phosphate + Chorismate in the cytosol. 5-O-(1-Carboxyvinyl)-3-phosphoshikimate phosphate-lyase (chorismate-forming) (EC 4.2.3.5), encoded by 1590_._468_._peg_._589.
- L-Glutamine + Chorismate -> Pyruvate + L-Glutamate + H+ + Anthranilate in the cytosol. Chorismate pyruvate-lyase (amino-accepting) (EC 4.1.3.27), encoded by 1590_._468_._peg_._267.
- Anthranilate + PRPP -> PPi + H+ + N-5-phosphoribosyl-anthranilate in the cytosol. N-(5-Phospho-D-ribosyl)anthranilate:pyrophosphate phosphoribosyl-transferase (EC 2.4.2.18), encoded by 1590_._468_._peg_._269.
- N-5-phosphoribosyl-anthranilate <-> 1-(2-carboxyphenylamino)-1-deoxyribulose 5-phosphate in the cytosol. N-(5-Phospho-beta-D-ribosyl)anthranilate ketol-isomerase (EC 5.3.1.24), encoded by 1590_._468_._peg_._271.
- H+ + 1-(2-carboxyphenylamino)-1-deoxyribulose 5-phosphate -> H2O + CO2 + Indoleglycerol phosphate in the cytosol. 1-(2-Carboxyphenylamino)-1-deoxy-D-ribulose-5-phosphate carboxy-lyase(cyclizing) (EC 4.1.1.48), encoded by 1590_._468_._peg_._270.
- Indoleglycerol phosphate <-> Glyceraldehyde3-phosphate + indol in the cytosol. (1S,2R)-1-C-(indol-3-yl)glycerol 3-phosphate D-glyceraldehyde-3-phosphate-lyase (EC 4.1.2.8, 4.2.1.20), encoded by 1590_._468_._peg_._272 and 1590_._468_._peg_._273.
- L-Serine + indol -> H2O + L-Tryptophan in the cytosol. L-serine hydro-lyase (adding indole; L-tryptophan-forming) (EC 4.2.1.122, 4.2.1.20), encoded by 1590_._468_._peg_._272 and 1590_._468_._peg_._273.
- NH3 + Chorismate -> H2O + Pyruvate + H+ + Anthranilate in the cytosol. chorismate pyruvate-lyase (amino-accepting; anthranilate-forming) (EC 4.1.3.27), encoded by 1590_._468_._peg_._267.
- NAD + Prephenate -> NADH + CO2 + p-hydroxyphenylpyruvate in the cytosol. Prephenate:NAD+ oxidoreductase(decarboxylating) (EC 1.3.1.12), encoded by 1590_._468_._peg_._586.
- NADP + Prephenate -> NADPH + CO2 + p-hydroxyphenylpyruvate in the cytosol. Prephenate:NADP+ oxidoreductase(decarboxylating) (EC 1.3.1.13), encoded by 1590_._468_._peg_._586.
- NADP + Shikimate <-> NADPH + H+ + 3-Dehydroshikimate in the cytosol. Shikimate:NADP+ 3-oxidoreductase (EC 1.1.1.25, 1.1.1.282), encoded by 1590_._468_._peg_._1801.
- H2O + Phosphoenolpyruvate + D-Erythrose4-phosphate -> Phosphate + DAHP in the cytosol. Phosphoenolpyruvate:D-erythrose-4-phosphate C-(1-carboxyvinyl)transferase (phosphate hydrolysing, 2-carboxy-2-oxoethyl-forming) (EC 2.5.1.54, 4.1.2.15), encoded by 1590_._468_._peg_._2846.
- DAHP -> Phosphate + 5-Dehydroquinate in the cytosol. 2-Dehydro-3-deoxy-D-arabino-heptonate 7-phosphate phosphate-lyase (cyclyzing) (EC 4.2.3.4), encoded by 1590_._468_._peg_._2847.
- 5-Dehydroquinate -> H2O + 3-Dehydroshikimate in the cytosol. 3-Dehydroquinate hydro-lyase (EC 4.2.1.10), encoded by 1590_._468_._peg_._1799.

Genes: 1590_._468_._peg_._272, 1590_._468_._peg_._273, 1590_._468_._peg_._585, 1590_._468_._peg_._586, 1590_._468_._peg_._2847, 1590_._468_._peg_._267, 1590_._468_._peg_._1801, 1590_._468_._peg_._589, 1590_._468_._peg_._271, 1590_._468_._peg_._269, 1590_._468_._peg_._1799, 1590_._468_._peg_._2846, 1590_._468_._peg_._270

Subsystem: Phenylalanine, tyrosine and tryptophan biosynthesis